One subsystem of 868 (emmaatlls/git_repository_emma), a genome-scale metabolic model of an organism or community that the file does not name: 5 reactions and 6 genes.
The model file names no subsystems; reactions are grouped by the subsystem or pathway that their identifiers have in BiGG, VMH, KEGG or MetaCyc, so a group may be only a fragment of its pathway.

1. BEF
   Betaine aldehyde + Flavin adenine dinucleotide oxidized + H2O => Flavin adenine dinucleotide reduced + Glycine betaine + H+  (cytosol)
   Genes: NCJNGA_00534

2. Betaine-aldehyde dehydrogenase, EC 1.2.1.8
   Betaine aldehyde + H2O + Nicotinamide adenine dinucleotide => Glycine betaine + 2 H+ + Nicotinamide adenine dinucleotide - reduced  (cytosol)
   Genes: NCJNGA_01351 or NCJNGA_03027

3. L-cysteine, EC 4.2.1.22, 4.4.1.1
   Hydrogen sulfide + L-Serine <=> L-Cysteine + H2O  (cytosol)
   Genes: NCJNGA_02480

4. Serine racemase, EC 5.1.1.10, 5.1.1.18
   L-Serine <=> D-Serine  (cytosol)
   Genes: NCJNGA_00594

5. L-serine ammonia-lyase, EC 4.3.1.15, 4.3.1.17, 4.3.1.19
   L-Serine => H+ + Ammonia + Pyruvate  (cytosol)
   Genes: NCJNGA_01694

Genes: NCJNGA_00534, NCJNGA_01351, NCJNGA_03027, NCJNGA_02480, NCJNGA_00594, NCJNGA_01694

Subsystem: Glycine, serine and threonine metabolism